Fructose and mannose metabolism in Streptococcus agalactiae CCUG 37430
Subsystem of AGORA2 Streptococcus agalactiae CCUG 37430, a genome-scale metabolic model of Streptococcus agalactiae CCUG 37430, version 2.01. It holds 16 reactions and 25 genes.

1. ATP:erythritol 4-phosphotransferase (ETLPT)
   ATP + Erythritol <-> ADP + D-Erythritol 4-phosphate  (cytosol)
   Genes: glpK or SAG0058_RS119415

2. Fructose-2, 6-Bisphosphate 2-Phosphatase (FBP26), EC 3.1.3.46
   beta-D-fructofuranose 2,6-bisphosphate(4-) + Water -> D-Fructose 6-phosphate + hydrogenphosphate  (cytosol)
   Genes: SAG0058_RS115765
   KEGG R02731; MetaNetX MNXR99466

3. ADP:D-fructose-6-phosphate 1-phosphotransferase (ADP1P)
   ADP + D-Fructose 6-phosphate <-> AMP + D-Fructose 1,6-bisphosphate + proton  (cytosol)
   Genes: WP_000065863.1 or SAG0058_RS112185

4. ITP:D-fructose-6-phosphate 1-phosphotransferase (ITPF6PT)
   D-Fructose 6-phosphate + ITP(3-) <-> D-Fructose 1,6-bisphosphate + proton + IDP(3-)  (cytosol)
   Genes: SAG0058_RS116440

5. D-Fructose-6-phosphate D-erythrose-4-phosphate-lyase (F6PE4PL), EC 4.1.2.22
   D-Fructose 6-phosphate + hydrogenphosphate -> Acetyl phosphate + D-Erythrose 4-phosphate + Water  (cytosol)
   Genes: SAG0058_RS116305
   MetaNetX MNXR84793

6. Mannose-6-Phosphate Isomerase (MAN6PI), EC 5.3.1.8
   D-Mannose 6-phosphate <-> D-Fructose 6-phosphate  (cytosol)
   Genes: SAG0058_RS117710 or SAG0058_RS117880 or WP_001294263.1
   KEGG R01819; MetaNetX MNXR101382

7. UTP:D-Fructose-6-Phosphate 1-Phosphotransferase (r0191)
   D-Fructose 6-phosphate + UTP -> D-Fructose 1,6-bisphosphate + proton + UDP  (cytosol)
   Genes: SAG0058_RS116440
   MetaNetX MNXR105312

8. Fucokinase (FK), EC 2.7.1.52
   ATP + L-fucose -> ADP + L-Fucose 1-phosphate + proton  (cytosol)
   Genes: SAG0058_RS115835 or WP_000640758.1
   MetaNetX MNXR99595

9. Rhamnulose-1-phosphate aldolase (RMPA), EC 4.1.2.19
   L-Rhamnulose 1-phosphate <-> Dihydroxyacetone phosphate + (S)-lactaldehyde  (cytosol)
   Genes: SAG0058_RS116305
   MetaNetX MNXR84117

10. D-Fructose 1-Phosphate D-Glyceraldehyde-3-Phosphate-Lyase (FBA2), EC 4.1.2.13
   D-Fructose 1-phosphate <-> Dihydroxyacetone phosphate + D-Glyceraldehyde  (cytosol)
   Genes: SAG0058_RS112145
   Rhea 30854; KEGG R02568; MetaNetX MNXR99460

11. Triokinase (TRIOK), EC 2.7.1.28
   ATP + D-Glyceraldehyde -> ADP + Glyceraldehyde 3-phosphate + proton  (cytosol)
   Genes: SAG0058_RS111700 or SAG0058_RS116945 or WP_000869907.1 or SAG0058_RS113140 or SAG0058_RS0110935
   KEGG R01059; MetaNetX MNXR104940

12. salicylaldehyde:NAD+ oxidoreductase (SCALDOR)
   Water + Nicotinamide adenine dinucleotide + Salicylaldehyde <-> 2 proton + Nicotinamide adenine dinucleotide - reduced + Salicylic acid, o-Hydroxybenzoic acid  (cytosol)
   Genes: WP_000542446.1 or SAG0058_RS111605

13. xylose isomerase (XYLI2), EC 5.3.1.5
   D-glucose <-> D-Fructose  (cytosol)
   Genes: SAG0058_RS120965 or QOR44_RS02235
   MetaNetX MNXR93649

14. Hexokinase (D-Fructose:ATP) (HEX7), EC 2.7.1.1, 2.7.1.4
   ATP + D-Fructose -> ADP + D-Fructose 6-phosphate + proton  (cytosol)
   Genes: WP_000164273.1 or SAG0058_RS117885
   KEGG R00867; MetaNetX MNXR100614

15. Ketohexokinase (KHK), EC 2.7.1.3
   ATP + D-Fructose -> ADP + D-Fructose 1-phosphate + proton  (cytosol)
   Genes: SAG0058_RS114060
   Rhea 18148; KEGG R00866; MetaNetX MNXR100936

16. UTP:D-Tagatose 6-phosphate 1-phosphotransferase (r0612)
   D-Tagatose 6-phosphate + UTP <-> proton + D-Tagatose 1,6-biphosphate + UDP  (cytosol)
   Genes: SAG0058_RS116440

Genes: WP_000065863.1, SAG0058_RS112185, glpK, SAG0058_RS119415, SAG0058_RS116305, SAG0058_RS112145, SAG0058_RS115765, SAG0058_RS115835, WP_000640758.1, WP_000164273.1, SAG0058_RS117885, SAG0058_RS116440, SAG0058_RS114060, SAG0058_RS117710, SAG0058_RS117880, WP_001294263.1, WP_000542446.1, SAG0058_RS111605, SAG0058_RS111700, SAG0058_RS116945, WP_000869907.1, SAG0058_RS113140, SAG0058_RS0110935, SAG0058_RS120965, QOR44_RS02235